Pathway: Amino sugar and nucleotide sugar metabolism - Roseburia sp. 831b
KEGG pathway rose00520
Organism: Roseburia sp. 831b (Prokaryotes > Bacteria > Clostridia > Roseburia)
Projected from a reference pathway through KEGG orthologs, so not all of it need apply to this organism.
Only part of this genome's gene assignments is listed here.
Class: Metabolism > Glycan biosynthesis and metabolism

## Reactions
- UDP-glucose <=> UDP-alpha-D-galactose (R00291, EC 5.1.3.2). Catalysed by UDP-glucose 4-epimerase: galE (BIV16_05095).

## Modules complete in this genome
- UDP-Galf biosynthesis, UDP-Glc => UDP-Galf (M01004)
